Pathway: Monobactam biosynthesis - Paenibacillus mucilaginosus 3016
KEGG pathway pmq00261
Organism: Paenibacillus mucilaginosus 3016 (Prokaryotes > Bacteria > Bacilli > Paenibacillus)
Genes are placed on KEGG's reference pathway by orthology. The organism may not use every step.
Class: Metabolism > Biosynthesis of other secondary metabolites

[Reactions]
L-Aspartate => 4-Phospho-L-aspartate. ATP + L-Aspartate <=> ADP + 4-Phospho-L-aspartate (R00480, EC 2.7.2.4). Catalysed by aspartate kinase: PM3016_2900, PM3016_5098.
Sulfate => Adenylyl sulfate. ATP + Sulfate <=> Diphosphate + Adenylyl sulfate (R00529, EC 2.7.7.4). Catalysed by sulfate adenylyltransferase: PM3016_7035.
Pyruvate + L-Aspartate 4-semialdehyde => (2S,4S)-4-Hydroxy-2,3,4,5-tetrahydrodipicolinate. L-Aspartate 4-semialdehyde + Pyruvate <=> (2S,4S)-4-Hydroxy-2,3,4,5-tetrahydrodipicolinate + H2O (R10147, EC 4.3.3.7). Catalysed by 4-hydroxy-tetrahydrodipicolinate synthase: PM3016_4110, PM3016_4165, PM3016_4269, PM3016_5097.
(2S,4S)-4-Hydroxy-2,3,4,5-tetrahydrodipicolinate => 2,3,4,5-Tetrahydrodipicolinate. 2,3,4,5-Tetrahydrodipicolinate + NAD+ + H2O <=> (2S,4S)-4-Hydroxy-2,3,4,5-tetrahydrodipicolinate + NADH + H+ (R04198, EC 1.17.1.8). Catalysed by 4-hydroxy-tetrahydrodipicolinate reductase: PM3016_3057.
(2S,4S)-4-Hydroxy-2,3,4,5-tetrahydrodipicolinate => 2,3,4,5-Tetrahydrodipicolinate. 2,3,4,5-Tetrahydrodipicolinate + NADP+ + H2O <=> (2S,4S)-4-Hydroxy-2,3,4,5-tetrahydrodipicolinate + NADPH + H+ (R04199, EC 1.17.1.8). Catalysed by 4-hydroxy-tetrahydrodipicolinate reductase: PM3016_3057.

[Other genes on the map]
PM3016_5099: Asd [K00133; EC 1.2.1.11]
